Fatty acid oxidation in Lachnoclostridium nov ERR1022387
Subsystem of AGORA2 Lachnoclostridium nov ERR1022387, a genome-scale metabolic model of Lachnoclostridium nov ERR1022387, version 2.01. It holds 8 reactions and 5 genes.
Reactions are grouped by the subsystem they have in other AGORA2 strains.

1. acetyl-CoA C-acyltransferase (butanoyl-CoA) (r) (ACACT2r), EC 2.3.1.16
   Acetyl-CoA + Butanoyl-CoA <=> 3-Oxohexanoyl-CoA + CoA  (cytoplasm)
   Genes: ERR1022387.contigs.RAST.CDS.403

2. acetyl-CoA C-acyltransferase (hexanoyl-CoA) (r) (ACACT3r), EC 2.3.1.16
   Acetyl-CoA + Hexanoyl-CoA (n-C6:0CoA) <=> 3-Oxooctanoyl-CoA + CoA  (cytoplasm)
   Genes: ERR1022387.contigs.RAST.CDS.403

3. acetyl-CoA C-acyltransferase (octanoyl-CoA) (r) (ACACT4r), EC 2.3.1.16
   Acetyl-CoA + Octanoyl-CoA (n-C8:0CoA) <=> 3-Oxodecanoyl-CoA + CoA  (cytoplasm)
   Genes: ERR1022387.contigs.RAST.CDS.403

4. acetyl-CoA C-acyltransferase (decanoyl-CoA) (r) (ACACT5r), EC 2.3.1.16
   Acetyl-CoA + Decanoyl-CoA (n-C10:0CoA) <=> 3-Oxododecanoyl-CoA + CoA  (cytoplasm)
   Genes: ERR1022387.contigs.RAST.CDS.403

5. acetyl-CoA C-acyltransferase (dodecanoyl-CoA) (r) (ACACT6r), EC 2.3.1.16
   Acetyl-CoA + Dodecanoyl-CoA (n-C12:0CoA) <=> 3-Oxotetradecanoyl-CoA + CoA  (cytoplasm)
   Genes: ERR1022387.contigs.RAST.CDS.403

6. acetyl-CoA C-acyltransferase (tetradecanoyl-CoA) (r) (ACACT7r), EC 2.3.1.16
   Acetyl-CoA + Tetradecanoyl-CoA (n-C14:0CoA) <=> 3-oxopalmitoyl-CoA(4-) + CoA  (cytoplasm)
   Genes: ERR1022387.contigs.RAST.CDS.403

7. Acetyl Coenzyme A Acp Transacylase (ACOATA), EC 2.3.1.38
   acyl carrier protein + Acetyl-CoA <=> Acetyl-ACP + CoA  (cytoplasm)
   Genes: ERR1022387.contigs.RAST.CDS.2054 and ERR1022387.contigs.RAST.CDS.2059

8. Malonyl Coenzyme A-Acp Transacylase (MCOATA), EC 2.3.1.85
   acyl carrier protein + Malonyl-CoA <=> CoA + Malonyl-[acyl-carrier protein]  (cytoplasm)
   Genes: ERR1022387.contigs.RAST.CDS.1999 or ERR1022387.contigs.RAST.CDS.2057

Genes: ERR1022387.contigs.RAST.CDS.403, ERR1022387.contigs.RAST.CDS.2054, ERR1022387.contigs.RAST.CDS.2059, ERR1022387.contigs.RAST.CDS.1999, ERR1022387.contigs.RAST.CDS.2057